ecModel_batch (SysBioChalmers/EnzymeConstrained_humanModels): Bile acid recycling
Organism: Homo sapiens
50 reactions and 7 genes.

- ATP [cytosol] + glycochenodeoxycholate [cytosol] + H2O [cytosol] => ADP [cytosol] + glycochenodeoxycholate [extracellular] + Pi [cytosol]. HMR_1874, encoded by ABCC3 or ABCC4 or SLC51A.
- ATP [cytosol] + bilirubin-bisglucuronoside [cytosol] + H2O [cytosol] => ADP [cytosol] + bilirubin-bisglucuronoside [extracellular] + Pi [cytosol]. HMR_1896, encoded by ABCC1.
- 2 ATP [cytosol] + chenodiol [cytosol] + 2 H2O [cytosol] => 2 ADP [cytosol] + chenodiol [extracellular] + 2 Pi [cytosol]. HMR_1853, encoded by ABCC1.
- chenodiol [extracellular] + glutathionyl-leukotriene C4 [cytosol] + HCO3- [cytosol] => chenodiol [cytosol] + glutathionyl-leukotriene C4 [extracellular] + HCO3- [extracellular]. HMR_1886, encoded by SLCO1B3.
- chenodiol [cytosol] + glutathionyl-leukotriene C4 [extracellular] + HCO3- [extracellular] => chenodiol [extracellular] + glutathionyl-leukotriene C4 [cytosol] + HCO3- [cytosol]. (reversible), encoded by SLCO1B3.
- chenodiol [extracellular] + HCO3- [cytosol] + S-glutathionyl-2-4-dinitrobenzene [cytosol] => chenodiol [cytosol] + HCO3- [extracellular] + S-glutathionyl-2-4-dinitrobenzene [extracellular]. HMR_1887, encoded by SLCO1B3.
- chenodiol [cytosol] + HCO3- [extracellular] + S-glutathionyl-2-4-dinitrobenzene [extracellular] => chenodiol [extracellular] + HCO3- [cytosol] + S-glutathionyl-2-4-dinitrobenzene [cytosol]. (reversible), encoded by SLCO1B3.
- chenodiol [extracellular] + HCO3- [cytosol] + S-glutathionyl-ethacrynic acid [cytosol] => chenodiol [cytosol] + HCO3- [extracellular] + S-glutathionyl-ethacrynic acid [extracellular]. HMR_1888, encoded by SLCO1B3.
- chenodiol [cytosol] + HCO3- [extracellular] + S-glutathionyl-ethacrynic acid [extracellular] => chenodiol [extracellular] + HCO3- [cytosol] + S-glutathionyl-ethacrynic acid [cytosol]. (reversible), encoded by SLCO1B3.
- cholate [extracellular] + GSH [cytosol] + HCO3- [cytosol] => cholate [cytosol] + GSH [extracellular] + HCO3- [extracellular]. HMR_1875, encoded by SLCO1B3.
- cholate [cytosol] + GSH [extracellular] + HCO3- [extracellular] => cholate [extracellular] + GSH [cytosol] + HCO3- [cytosol]. (reversible), encoded by SLCO1B3.
- cholate [extracellular] + glutathionyl-leukotriene C4 [cytosol] + HCO3- [cytosol] => cholate [cytosol] + glutathionyl-leukotriene C4 [extracellular] + HCO3- [extracellular]. HMR_1880, encoded by SLCO1B3.
- cholate [cytosol] + glutathionyl-leukotriene C4 [extracellular] + HCO3- [extracellular] => cholate [extracellular] + glutathionyl-leukotriene C4 [cytosol] + HCO3- [cytosol]. (reversible), encoded by SLCO1B3.
- cholate [extracellular] + HCO3- [cytosol] + S-glutathionyl-2-4-dinitrobenzene [cytosol] => cholate [cytosol] + HCO3- [extracellular] + S-glutathionyl-2-4-dinitrobenzene [extracellular]. HMR_1881, encoded by SLCO1B3.
- cholate [cytosol] + HCO3- [extracellular] + S-glutathionyl-2-4-dinitrobenzene [extracellular] => cholate [extracellular] + HCO3- [cytosol] + S-glutathionyl-2-4-dinitrobenzene [cytosol]. (reversible), encoded by SLCO1B3.
- cholate [extracellular] + HCO3- [cytosol] + S-glutathionyl-ethacrynic acid [cytosol] => cholate [cytosol] + HCO3- [extracellular] + S-glutathionyl-ethacrynic acid [extracellular]. HMR_1882, encoded by SLCO1B3.
- cholate [cytosol] + HCO3- [extracellular] + S-glutathionyl-ethacrynic acid [extracellular] => cholate [extracellular] + HCO3- [cytosol] + S-glutathionyl-ethacrynic acid [cytosol]. (reversible), encoded by SLCO1B3.
- glycocholate [extracellular] + GSH [cytosol] + HCO3- [cytosol] => glycocholate [cytosol] + GSH [extracellular] + HCO3- [extracellular]. HMR_1876, encoded by SLCO1B3.
- ATP [cytosol] + glycocholate [cytosol] + H2O [cytosol] => ADP [cytosol] + glycocholate [extracellular] + Pi [cytosol]. HMR_1868, encoded by ABCC3 or ABCC4 or SLC51A.
- glutathionyl-leukotriene C4 [cytosol] + glycocholate [extracellular] + HCO3- [cytosol] => glutathionyl-leukotriene C4 [extracellular] + glycocholate [cytosol] + HCO3- [extracellular]. HMR_1883, encoded by SLCO1B3.
- glutathionyl-leukotriene C4 [extracellular] + glycocholate [cytosol] + HCO3- [extracellular] => glutathionyl-leukotriene C4 [cytosol] + glycocholate [extracellular] + HCO3- [cytosol]. (reversible), encoded by SLCO1B3.
- glutathionyl-leukotriene C4 [cytosol] + HCO3- [cytosol] + taurocholate [extracellular] => glutathionyl-leukotriene C4 [extracellular] + HCO3- [extracellular] + taurocholate [cytosol]. HMR_1889, encoded by SLCO1B3.
- glutathionyl-leukotriene C4 [extracellular] + HCO3- [extracellular] + taurocholate [cytosol] => glutathionyl-leukotriene C4 [cytosol] + HCO3- [cytosol] + taurocholate [extracellular]. (reversible), encoded by SLCO1B3.
- glutathionyl-leukotriene C4 [cytosol] + HCO3- [cytosol] + taurochenodeoxycholate [extracellular] => glutathionyl-leukotriene C4 [extracellular] + HCO3- [extracellular] + taurochenodeoxycholate [cytosol]. HMR_1892, encoded by SLCO1B3.
- glutathionyl-leukotriene C4 [extracellular] + HCO3- [extracellular] + taurochenodeoxycholate [cytosol] => glutathionyl-leukotriene C4 [cytosol] + HCO3- [cytosol] + taurochenodeoxycholate [extracellular]. (reversible), encoded by SLCO1B3.
- GSH [cytosol] + HCO3- [cytosol] + taurocholate [extracellular] => GSH [extracellular] + HCO3- [extracellular] + taurocholate [cytosol]. HMR_1877, encoded by SLCO1B3.
- glycocholate [cytosol] + GSH [extracellular] + HCO3- [extracellular] => glycocholate [extracellular] + GSH [cytosol] + HCO3- [cytosol]. (reversible), encoded by SLCO1B3.
- glycocholate [extracellular] + HCO3- [cytosol] + S-glutathionyl-2-4-dinitrobenzene [cytosol] => glycocholate [cytosol] + HCO3- [extracellular] + S-glutathionyl-2-4-dinitrobenzene [extracellular]. HMR_1884, encoded by SLCO1B3.
- glycocholate [cytosol] + HCO3- [extracellular] + S-glutathionyl-2-4-dinitrobenzene [extracellular] => glycocholate [extracellular] + HCO3- [cytosol] + S-glutathionyl-2-4-dinitrobenzene [cytosol]. (reversible), encoded by SLCO1B3.
- glycocholate [extracellular] + HCO3- [cytosol] + S-glutathionyl-ethacrynic acid [cytosol] => glycocholate [cytosol] + HCO3- [extracellular] + S-glutathionyl-ethacrynic acid [extracellular]. HMR_1885, encoded by SLCO1B3.
- glycocholate [cytosol] + HCO3- [extracellular] + S-glutathionyl-ethacrynic acid [extracellular] => glycocholate [extracellular] + HCO3- [cytosol] + S-glutathionyl-ethacrynic acid [cytosol]. (reversible), encoded by SLCO1B3.
- GSH [cytosol] + HCO3- [cytosol] + taurochenodeoxycholate [extracellular] => GSH [extracellular] + HCO3- [extracellular] + taurochenodeoxycholate [cytosol]. HMR_1879, encoded by SLCO1B3.
- GSH [extracellular] + HCO3- [extracellular] + taurocholate [cytosol] => GSH [cytosol] + HCO3- [cytosol] + taurocholate [extracellular]. (reversible), encoded by SLCO1B3.
- HCO3- [cytosol] + S-glutathionyl-2-4-dinitrobenzene [cytosol] + taurocholate [extracellular] => HCO3- [extracellular] + S-glutathionyl-2-4-dinitrobenzene [extracellular] + taurocholate [cytosol]. HMR_1890, encoded by SLCO1B3.
- GSH [extracellular] + HCO3- [extracellular] + taurochenodeoxycholate [cytosol] => GSH [cytosol] + HCO3- [cytosol] + taurochenodeoxycholate [extracellular]. (reversible), encoded by SLCO1B3.
- HCO3- [cytosol] + S-glutathionyl-ethacrynic acid [cytosol] + taurocholate [extracellular] => HCO3- [extracellular] + S-glutathionyl-ethacrynic acid [extracellular] + taurocholate [cytosol]. HMR_1891, encoded by SLCO1B3.
- HCO3- [extracellular] + S-glutathionyl-2-4-dinitrobenzene [extracellular] + taurocholate [cytosol] => HCO3- [cytosol] + S-glutathionyl-2-4-dinitrobenzene [cytosol] + taurocholate [extracellular]. (reversible), encoded by SLCO1B3.
- HCO3- [cytosol] + S-glutathionyl-2-4-dinitrobenzene [cytosol] + taurochenodeoxycholate [extracellular] => HCO3- [extracellular] + S-glutathionyl-2-4-dinitrobenzene [extracellular] + taurochenodeoxycholate [cytosol]. HMR_1893, encoded by SLCO1B3.
- HCO3- [extracellular] + S-glutathionyl-ethacrynic acid [extracellular] + taurocholate [cytosol] => HCO3- [cytosol] + S-glutathionyl-ethacrynic acid [cytosol] + taurocholate [extracellular]. (reversible), encoded by SLCO1B3.
- HCO3- [cytosol] + S-glutathionyl-ethacrynic acid [cytosol] + taurochenodeoxycholate [extracellular] => HCO3- [extracellular] + S-glutathionyl-ethacrynic acid [extracellular] + taurochenodeoxycholate [cytosol]. HMR_1894, encoded by SLCO1B3.
- HCO3- [extracellular] + S-glutathionyl-2-4-dinitrobenzene [extracellular] + taurochenodeoxycholate [cytosol] => HCO3- [cytosol] + S-glutathionyl-2-4-dinitrobenzene [cytosol] + taurochenodeoxycholate [extracellular]. (reversible), encoded by SLCO1B3.
- HCO3- [extracellular] + S-glutathionyl-ethacrynic acid [extracellular] + taurochenodeoxycholate [cytosol] => HCO3- [cytosol] + S-glutathionyl-ethacrynic acid [cytosol] + taurochenodeoxycholate [extracellular]. (reversible), encoded by SLCO1B3.
- ATP [cytosol] + H2O [cytosol] + taurochenodeoxycholate [cytosol] => ADP [cytosol] + Pi [cytosol] + taurochenodeoxycholate [extracellular]. HMR_1872, encoded by ABCC1 or ABCC3 or ABCC4 or SLC51A.
- ATP [cytosol] + H2O [cytosol] + taurocholate [cytosol] => ADP [cytosol] + Pi [cytosol] + taurocholate [extracellular]. HMR_1870, encoded by ABCC3 or ABCC4 or SLC51A.
- AMP + choloyl-CoA + PPi => pmet_HMR_1848 in the endoplasmic reticulum. (arm), encoded by SLC27A5 or SLC27A2.
- 0.00017815 prot_Q9Y2P5 [extracellular] + pmet_HMR_1848 [endoplasmic reticulum] => ATP [endoplasmic reticulum] + cholate [endoplasmic reticulum] + CoA [endoplasmic reticulum]. (No1), encoded by SLC27A5.
- ATP + cholate + CoA => pmet_HMR_1848_REV in the endoplasmic reticulum. (reversible) (arm), encoded by SLC27A5 or SLC27A2.
- 0.00017815 prot_Q9Y2P5 [extracellular] + pmet_HMR_1848_REV [endoplasmic reticulum] => AMP [endoplasmic reticulum] + choloyl-CoA [endoplasmic reticulum] + PPi [endoplasmic reticulum]. (reversible) (No1), encoded by SLC27A5.
- 0.0095785 prot_O14975 [extracellular] + pmet_HMR_1848_REV [endoplasmic reticulum] => AMP [endoplasmic reticulum] + choloyl-CoA [endoplasmic reticulum] + PPi [endoplasmic reticulum]. (reversible) (No2), encoded by SLC27A2.
- 0.00023148 prot_O14975 [extracellular] + pmet_HMR_1848 [endoplasmic reticulum] => ATP [endoplasmic reticulum] + cholate [endoplasmic reticulum] + CoA [endoplasmic reticulum]. (No2), encoded by SLC27A2.